Thiamine metabolism in Burkholderia cepacia GG4
Subsystem of AGORA 1.03 Burkholderia cepacia GG4, a genome-scale metabolic model of Burkholderia cepacia GG4. It holds 12 reactions and 8 genes.

1. 4-amino-5-hydroxymethyl-2-methylpyrimidine synthetase
   5-amino-1-(5-phospho-D-ribosyl)imidazole + Water → 4-Amino-5-hydroxymethyl-2-methylpyrimidine + glycolaldehyde + 0.5 O2 + hydrogenphosphate  (cytosol)
   Genes: g.23290.CDS.2052

2. hydroxymethylpyrimidine kinase (ATP), EC 2.7.1.49
   4-Amino-5-hydroxymethyl-2-methylpyrimidine + ATP → 4-Amino-2-methyl-5-phosphomethylpyrimidine + ADP + proton  (cytosol)
   Genes: 1009846.3.peg.1463 or 1009846.3.peg.2777

3. phosphomethylpyrimidine kinase, EC 2.7.4.7
   4-Amino-2-methyl-5-phosphomethylpyrimidine + ATP → 2-Methyl-4-amino-5-hydroxymethylpyrimidine diphosphate + ADP  (cytosol)
   Genes: 1009846.3.peg.1463 or 1009846.3.peg.2777

4. thiamine-phosphate diphosphorylase, EC 2.5.1.3
   2-Methyl-4-amino-5-hydroxymethylpyrimidine diphosphate + 4-Methyl-5-(2-phosphoethyl)-thiazole + proton → Diphosphate + Thiamin monophosphate  (cytosol)
   Genes: 1009846.3.peg.3238

5. thiamine-phosphate kinase, EC 2.7.4.16
   ATP + Thiamin monophosphate → ADP + Thiamine diphosphate  (cytosol)
   Genes: g.23290.CDS.3204

6. 4-amino-2-methyl-5-phosphomethylpyrimidine synthetase
   5-amino-1-(5-phospho-D-ribosyl)imidazole + Water + Nicotinamide adenine dinucleotide → 4-Amino-2-methyl-5-phosphomethylpyrimidine + 2 Formate + 3 proton + Nicotinamide adenine dinucleotide - reduced  (cytosol)
   Genes: 1009846.3.peg.2368

7. Glycine oxidase
   Glycine + O2 → Hydrogen peroxide + Iminoglycine  (cytosol)
   Genes: g.23290.CDS.3502

8. GLYO1
   Glycine + Water + O2 → glyoxylate + Hydrogen peroxide + Ammonium  (cytosol)
   Genes: g.23290.CDS.3502

9. thiazole phosphate synthesis
   ATP + L-cysteine + 1-deoxy-D-xylulose 5-phosphate + L-tyrosine → 4-Hydroxy-benzyl alcohol + 4-Methyl-5-(2-phosphoethyl)-thiazole + L-alanine + AMP + carbon dioxide + Water + proton + Diphosphate  (cytosol)
   Genes: 1009846.3.peg.3239

10. thiamine kinase, EC 2.7.1.89
   ATP + Thiamin → ADP + proton + Thiamin monophosphate  (cytosol)

11. thiaminase, EC 3.5.99.2
   Water + Thiamin → 4-Amino-5-hydroxymethyl-2-methylpyrimidine + 4-Methyl-5-(2-hydroxyethyl)-thiazole + proton  (cytosol)

12. hydroxyethylthiazole kinase, EC 2.7.1.50
   4-Methyl-5-(2-hydroxyethyl)-thiazole + ATP → 4-Methyl-5-(2-phosphoethyl)-thiazole + ADP + proton  (cytosol)

Genes: g.23290.CDS.2052, 1009846.3.peg.2368, g.23290.CDS.3502, 1009846.3.peg.1463, 1009846.3.peg.2777, 1009846.3.peg.3239, g.23290.CDS.3204, 1009846.3.peg.3238